One subsystem of model_with_databases_subs (diCenzo-Lab/011_2023_Soybean_FBA), a genome-scale metabolic model of an organism or community that the file does not name: 14 reactions and 42 genes.

reaction | equation | compartment | EC | gene rule | PMID
Leave R 2.5.1.19-RXN p | Leave_PHOSPHO-ENOL-PYRUVATE + Leave_SHIKIMATE-5P -> Leave_3-ENOLPYRUVYL-SHIKIMATE-5P + Leave_Pi | compartment p | - | Leave_GN7V-40920 or Leave_GN7V-63136 | -
Leave R CHORISMATE-SYNTHASE-RXN p | Leave_3-ENOLPYRUVYL-SHIKIMATE-5P -> Leave_CHORISMATE + Leave_Pi | compartment p | - | Leave_GN7V-44644 or Leave_GN7V-61495 | -
Leave R 3-DEHYDROQUINATE-DEHYDRATASE-RXN p | Leave_DEHYDROQUINATE -> Leave_3-DEHYDRO-SHIKIMATE + Leave_WATER | compartment p | - | Leave_GN7V-52609 or Leave_GN7V-58930 or Leave_GN7V-59393 or Leave_GN7V-63374 or Leave_GN7V-64219 | -
Leave R DAHPSYN-RXN p | Leave_ERYTHROSE-4P + Leave_PHOSPHO-ENOL-PYRUVATE + Leave_WATER -> Leave_3-DEOXY-D-ARABINO-HEPTULOSONATE-7-P + Leave_Pi | compartment p | - | Leave_GN7V-41038 or Leave_GN7V-48419 or Leave_GN7V-60346 or Leave_GN7V-63304 | -
Leave R 3-DEHYDROQUINATE-SYNTHASE-RXN p | Leave_3-DEOXY-D-ARABINO-HEPTULOSONATE-7-P -> Leave_DEHYDROQUINATE + Leave_Pi | compartment p | - | Leave_GN7V-40488 or Leave_GN7V-40498 | -
Leave R SHIKIMATE-5-DEHYDROGENASE-RXN p | Leave_3-DEHYDRO-SHIKIMATE + Leave_NADPH + Leave_PROTON -> Leave_NADP + Leave_SHIKIMATE | compartment p | - | Leave_GN7V-58930 or Leave_GN7V-59393 or Leave_GN7V-52609 or Leave_GN7V-63374 or Leave_GN7V-64219 | -
Leave R SHIKIMATE-KINASE-RXN p | Leave_ATP + Leave_SHIKIMATE -> Leave_ADP + Leave_PROTON + Leave_SHIKIMATE-5P | compartment p | - | Leave_GN7V-65606 or Leave_GN7V-45203 or Leave_GN7V-45384 or Leave_GN7V-49437 or Leave_GN7V-60907 or Leave_GN7V-64216 | -
Root R 2.5.1.19-RXN p | Root_PHOSPHO-ENOL-PYRUVATE + Root_SHIKIMATE-5P -> Root_3-ENOLPYRUVYL-SHIKIMATE-5P + Root_Pi | compartment p | - | Root_GN7V-40920 or Root_GN7V-63136 | -
Root R CHORISMATE-SYNTHASE-RXN p | Root_3-ENOLPYRUVYL-SHIKIMATE-5P -> Root_CHORISMATE + Root_Pi | compartment p | - | Root_GN7V-44644 or Root_GN7V-61495 | -
Root R 3-DEHYDROQUINATE-DEHYDRATASE-RXN p | Root_DEHYDROQUINATE -> Root_3-DEHYDRO-SHIKIMATE + Root_WATER | compartment p | - | Root_GN7V-52609 or Root_GN7V-58930 or Root_GN7V-59393 or Root_GN7V-63374 or Root_GN7V-64219 | -
Root R DAHPSYN-RXN p | Root_ERYTHROSE-4P + Root_PHOSPHO-ENOL-PYRUVATE + Root_WATER -> Root_3-DEOXY-D-ARABINO-HEPTULOSONATE-7-P + Root_Pi | compartment p | - | Root_GN7V-41038 or Root_GN7V-48419 or Root_GN7V-60346 or Root_GN7V-63304 | -
Root R 3-DEHYDROQUINATE-SYNTHASE-RXN p | Root_3-DEOXY-D-ARABINO-HEPTULOSONATE-7-P -> Root_DEHYDROQUINATE + Root_Pi | compartment p | - | Root_GN7V-40488 or Root_GN7V-40498 | -
Root R SHIKIMATE-5-DEHYDROGENASE-RXN p | Root_3-DEHYDRO-SHIKIMATE + Root_NADPH + Root_PROTON -> Root_NADP + Root_SHIKIMATE | compartment p | - | Root_GN7V-58930 or Root_GN7V-59393 or Root_GN7V-52609 or Root_GN7V-63374 or Root_GN7V-64219 | -
Root R SHIKIMATE-KINASE-RXN p | Root_ATP + Root_SHIKIMATE -> Root_ADP + Root_PROTON + Root_SHIKIMATE-5P | compartment p | - | Root_GN7V-65606 or Root_GN7V-45203 or Root_GN7V-45384 or Root_GN7V-49437 or Root_GN7V-60907 or Root_GN7V-64216 | -

Subsystem: Phenylalanine, tyrosine and tryptophan biosynthesis rn01100 Metabolic pathways rn01110 Biosynthesis of secondary metabolites rn01230 Biosynthesis of amino acids MODULE M00022 Shikimate pathway, phosphoenolpyruvate + erythrose-4P => chorismate